Cardiolipin Biosynthesis CL(i-13:0/a-15:0/a-13:0/i-19:0)[rac] (SMP0417291)

Organism: Mus musculus
Category: Metabolite Pathway / Metabolic

Summary
Cardiolipin (CL) is an important component of the inner mitochondrial membrane where it constitutes about 20% of the total lipid composition. It is essential for the optimal function of numerous enzymes that are involved in mitochondrial energy metabolism (Wikipedia). Cardiolipin biosynthesis occurs mainly in the mitochondria, but there also exists an alternative synthesis route for CDP-diacylglycerol that takes place in the endoplasmic reticulum. This second route may supplement this pathway. All membrane-localized enzymes are coloured dark green in the image. First, dihydroxyacetone phosphate (or glycerone phosphate) from glycolysis is used by the cytosolic enzyme glycerol-3-phosphate dehydrogenase [NAD(+)] to synthesize sn-glycerol 3-phosphate. Second, the mitochondrial outer membrane enzyme glycerol-3-phosphate acyltransferase esterifies an acyl-group to the sn-1 position of sn-glycerol 3-phosphate to form 1-acyl-sn-glycerol 3-phosphate (lysophosphatidic acid or LPA). Third, the enzyme 1-acyl-sn-glycerol-3-phosphate acyltransferase converts LPA into phosphatidic acid (PA or 1,2-diacyl-sn-glycerol 3-phosphate) by esterifying an acyl-group to the sn-2 position of the glycerol backbone. PA is then transferred to the inner mitochondrial membrane to continue cardiolipin synthesis. Fourth, magnesium-dependent phosphatidate cytidylyltransferase catalyzes the conversion of PA into CDP-diacylglycerol. Fifth, CDP-diacylglycerol--glycerol-3-phosphate 3-phosphatidyltransferase synthesizes phosphatidylglycerophosphate (PGP). Sixth, phosphatidylglycerophosphatase and protein-tyrosine phosphatase dephosphorylates PGP to form phosphatidylglycerol (PG). Last, cardiolipin synthase catalyzes the synthesis of cardiolipin by transferring a phosphatidyl group from a second CDP-diacylglycerol to PG. It requires a divalent metal cation cofactor.

References
PMID 3027100, PMID 3755721, PMID 3015943, PMID 1721057, PMID 16682971, PMID 16141072